One subsystem of Path2Models BMID000000140763, a genome-scale metabolic model of Salinispora arenicola (strain CNS-205): 8 reactions and 25 genes.
The model assigns no subsystems; reactions are grouped by the KEGG pathway of their KEGG reaction, so a group may be only a fragment of its pathway. Arrows are two-way because the pipeline did not curate directions.

- H(+) + NADH(2-) + acetyl-CoA(4-) <=> CoA + acetaldehyde + NAD(+) in the intracellular. acetaldehyde:NAD+ oxidoreductase (CoA-acetylating) (EC 1.2.1.10), encoded by Sare_3901 or Sare_4566 or MetaCyc_GH66_246_MONOMER or MetaCyc_GH66_909_MONOMER or MetaCyc_GH66_911_MONOMER or MetaCyc_GH66_1539_MONOMER or MetaCyc_GH66_1654_MONOMER or MetaCyc_GH66_1771_MONOMER or MetaCyc_GH66_2835_MONOMER or MetaCyc_GH66_3947_MONOMER or MetaCyc_GH66_3949_MONOMER or MetaCyc_GH66_4048_MONOMER or MetaCyc_GH66_4622_MONOMER.
- pyruvate + acetaldehyde <=> 4-hydroxy-2-oxopentanoate in the intracellular. 4-hydroxy-2-oxopentanoate pyruvate-lyase (acetaldehyde-forming) (EC 4.1.3.39), encoded by Sare_3900 or Sare_4567 or MetaCyc_GH66_3946_MONOMER.
- H(+) + NADH(2-) + biphenyl + dioxygen <=> (1S,2R)-3-phenylcyclohexa-3,5-diene-1,2-diol + NAD(+) in the intracellular. biphenyl,NADH2:oxygen oxidoreductase (2,3-hydroxylating) (EC 1.14.12.18), encoded by Sare_1258 or Sare_3308.
- H(+) + biphenyl + dioxygen + NADPH <=> (1S,2R)-3-phenylcyclohexa-3,5-diene-1,2-diol + NADP(+) in the intracellular. biphenyl,NADH:oxygen oxidoreductase (2,3-hydroxylating) (EC 1.14.12.18), encoded by Sare_1258 or Sare_3308.
- H(+) + dioxygen + NADPH + 4-chlorobiphenyl <=> NADP(+) + (1S,2R)-3-(4-chlorophenyl)cyclohexa-3,5-diene-1,2-diol in the intracellular. R05262 (EC 1.14.12.18), encoded by Sare_1258 or Sare_3308.
- H(+) + NADH(2-) + dioxygen + 4-chlorobiphenyl <=> (1S,2R)-3-(4-chlorophenyl)cyclohexa-3,5-diene-1,2-diol + NAD(+) in the intracellular. biphenyl,NADH:oxygen oxidoreductase (2,3-hydroxylating) (EC 1.14.12.18), encoded by Sare_1258 or Sare_3308.
- (3E)-2-oxohex-3-enedioate <=> (3E)-2-oxohex-3-enedioate in the intracellular. R03966 (EC 5.3.2.-, 5.3.2.6), encoded by Sare_1308 or MetaCyc_GH66_1331_MONOMER.
- H(+) + (3E)-2-oxohex-3-enedioate <=> CO(2) + 2-Hydroxy-2,4-pentadienoate in the intracellular. 4-Oxalocrotonate carboxy-lyase (EC 4.1.1.77), encoded by Sare_3899 or Sare_3902 or MetaCyc_GH66_3945_MONOMER or MetaCyc_GH66_3948_MONOMER or MetaCyc_GH66_4625_MONOMER.

Subsystem: Dioxin degradation